Aromatic Compound degradation in an organism or community that the file does not name
Subsystem of iCR744 (SophiaSantos/DesignOptimizationMicrobialCommunities), a genome-scale metabolic model of an organism or community that the file does not name. It holds 9 reactions.
The model file names no subsystems; reactions are grouped by the subsystem or pathway that their identifiers have in BiGG, VMH, KEGG or MetaCyc, so a group may be only a fragment of its pathway.

- bzsucc + succoa ⇌ bzsuccoa + succ in the cytosol. Benzylsuccinate CoA-transferase (EC 2.8.3.15), no gene assigned.
- bzsuccoa + fad ⇌ fadh2 + phitcoa in the cytosol. Benzylsuccinyl-CoA dehydrogenase, no gene assigned.
- h2o + ch15deccoa ⇌ 6hch1eccoa in the cytosol. Cyclohexa-1,5-dienecarbonyl-CoA hydro-lyase (EC 4.2.1.100), no gene assigned.
- 6hch1eccoa + nad ⇌ h + nadh + 6occhcoa in the cytosol. 6-hydroxycyclohex-1-ene-1-carbonyl CoA dehydrogenase (EC 1.1.1.368), no gene assigned.
- 2 h2o + 6occhcoa ⇌ h + 3hpimcoa in the cytosol. 6-oxo-cyclohex-1-ene-carbonyl-CoA hydrolase (EC 3.7.1.21), no gene assigned.
- nad + 3hpimcoa ⇌ 3opimcoa + h + nadh in the cytosol. 3-hydroxypimeloyl-CoA dehydrogenase (EC 1.1.1.259, 1.1.1.35), no gene assigned.
- 3opimcoa + coa ⇌ glutcoa + accoa in the cytosol. Oxopimelylcoa:glutarylcoa acyltransferase (EC 2.3.1, 2.3.1.16), no gene assigned.
- bz + coa + atp ⇌ amp + ppi + benzcoa in the cytosol. Benzoate CoA ligase (EC 6.2.1.25), no gene assigned.
- 2 h + 4hbcoa + fdxr-4:2 → fdxo-4:2 + h2o + benzcoa in the cytosol. 4-hydroxybenzoylCoA reducatse, no gene assigned.